A KEGG organism pathway
Organism: Aeromonas sp. 1805 (Prokaryotes > Bacteria > other Gammaproteobacteria > Aeromonas)
Genes are placed on KEGG's reference pathway by orthology. The organism may not use every step.

## Genes
  recJ (E5E96_01870): (GenBank) single-stranded-DNA-specific exonuclease RecJ [K07462; EC 3.1.-.-]
  E5E96_05520: single-stranded DNA-binding protein [K03111]
  recF (E5E96_07345): (GenBank) DNA replication/repair protein RecF [K03629]
  recO (E5E96_11360): (GenBank) DNA repair protein RecO [K03584]
  recR (E5E96_20165): (GenBank) recombination protein RecR [K06187]
  recA (E5E96_04090): (GenBank) recombinase RecA [K03553]
  polA (E5E96_08195): (GenBank) DNA polymerase I [K02335; EC 2.7.7.7]
  ruvA (E5E96_03735): (GenBank) Holliday junction branch migration protein RuvA [K03550]
  ruvB (E5E96_03730): (GenBank) Holliday junction branch migration DNA helicase RuvB [K03551; EC 5.6.2.4]
  ruvC (E5E96_14025): (GenBank) crossover junction endodeoxyribonuclease RuvC [K01159; EC 3.1.21.10]
  recG (E5E96_08635): (GenBank) ATP-dependent DNA helicase RecG [K03655; EC 5.6.2.4]
  recB (E5E96_05670): (GenBank) exodeoxyribonuclease V subunit beta [K03582; EC 3.1.11.5]
  recC (E5E96_05675): (GenBank) exodeoxyribonuclease V subunit gamma [K03583; EC 3.1.11.5]
  recD (E5E96_05665): (GenBank) exodeoxyribonuclease V subunit alpha [K03581; EC 3.1.11.5]
  dnaE (E5E96_13485): (GenBank) DNA polymerase III subunit alpha [K02337; EC 2.7.7.7]
  dnaN (E5E96_07350): (GenBank) DNA polymerase III subunit beta [K02338; EC 2.7.7.7]
  E5E96_18940: DNA polymerase III subunit gamma/tau [K02343; EC 2.7.7.7]
  holA (E5E96_01770): (GenBank) DNA polymerase III subunit delta [K02340; EC 2.7.7.7]
  holB (E5E96_18720): (GenBank) DNA polymerase III subunit delta' [K02341; EC 2.7.7.7]
  dnaQ (E5E96_15330): (GenBank) DNA polymerase III subunit epsilon [K02342; EC 2.7.7.7]
  E5E96_19775: 3'-5' exonuclease [K02342; EC 2.7.7.7]
  E5E96_04015: DNA polymerase III subunit chi [K02339; EC 2.7.7.7]
  E5E96_10925: DNA polymerase III subunit psi [K02344; EC 2.7.7.7]
  priA (E5E96_06760): (GenBank) primosomal protein N' [K04066; EC 5.6.2.4]
  E5E96_03000: hypothetical protein [K02317]

The pathway described above: Homologous recombination - Aeromonas sp. 1805
KEGG pathway aerz03440
Class: Genetic Information Processing > Replication and repair

Homologous recombination (HR) is essential for the accurate repair of DNA double-strand breaks (DSBs), potentially lethal lesions. HR takes place in the late S-G2 phase of the cell cycle and involves the generation of a single-stranded region of DNA, followed by strand invasion, formation of a Holliday junction, DNA synthesis using the intact strand as a template, branch migration and resolution. It is investigated that RecA/Rad51 family proteins play a central role. The breast cancer susceptibility protein Brca2 and the RecQ helicase BLM (Bloom syndrome mutated) are tumor suppressors that maintain genome integrity, at least in part, through HR.
